Glycine, serine, alanine, and threonine metabolism in Salmonella enterica subsp enterica serovar Enteritidis str 561362 9 7
Subsystem of AGORA2 Salmonella enterica subsp enterica serovar Enteritidis str 561362 9 7, a genome-scale metabolic model of Salmonella enterica subsp enterica serovar Enteritidis str 561362 9 7, version 2.01. It holds 18 reactions and 24 genes.

- L-aspartate + ATP => 4-Phospho-L-aspartate + ADP in the cytosol. aspartate kinase, irreversible, encoded by 984232.3.1362.peg or 984232.3.2167.peg or 984232.3.3465.peg.
- L-Aspartate 4-semialdehyde + NADP+ + phosphate <=> 4-Phospho-L-aspartate + H+ + NADPH in the cytosol. aspartate-semialdehyde dehydrogenase (EC 1.2.1.11), encoded by 984232.3.1640_2.peg.
- Choline sulfate + H2O => Choline + H+ + sulfate in the cytosol. Choline sulfate sulfohydrolase (EC 3.1.6.6), encoded by SEEE6297_RS27425.
- L-homoserine + NAD+ <=> L-Aspartate 4-semialdehyde + H+ + NADH in the cytosol. homoserine dehydrogenase (NADH) (EC 1.1.1.3), encoded by 984232.3.1362_1.peg or 984232.3.2167_1.peg.
- L-homoserine + NADP+ <=> L-Aspartate 4-semialdehyde + H+ + NADPH in the cytosol. homoserine dehydrogenase (NADPH) (EC 1.1.1.3), encoded by 984232.3.1362.peg or 984232.3.2167.peg.
- ATP + L-homoserine => ADP + H+ + O-phosphonato-L-homoserine(2-) in the cytosol. homoserine kinase (EC 2.7.1.39), encoded by 984232.3.1363_6.peg.
- H2O + O-phosphonato-L-homoserine(2-) => phosphate + L-threonine in the cytosol. Threonine Synthase (EC 4.2.3.1), encoded by 984232.3.1364.peg.
- L-threonine => Acetaldehyde + Glycine in the cytosol. Threonine aldolase, encoded by 984232.3.419.peg.
- Glycine + H+ + Lipoylprotein => S-Aminomethyldihydrolipoylprotein + CO2 in the cytosol. glycine-cleavage complex (EC 1.4.4.2), encoded by SEEE6297_RS44280.
- S-Aminomethyldihydrolipoylprotein + 5,6,7,8-Tetrahydrofolate => Dihydrolipolprotein + 5,10-Methylenetetrahydrofolate + Ammonium in the cytosol. glycine cleavage complex (EC 2.1.2.10), encoded by SEEE6297_RS44290 and SEEE6297_RS44285.
- Dihydrolipolprotein + NAD+ => H+ + Lipoylprotein + NADH in the cytosol. glycine-cleavage complex (EC 1.8.1.4), encoded by (SEEE6297_RS44280 and SEEE6297_RS44285) or (SEEE6297_RS44285 and unknown genes.
- L-serine + 5,6,7,8-Tetrahydrofolate <=> Glycine + H2O + 5,10-Methylenetetrahydrofolate in the cytosol. Glycine Hydroxymethyltransferase, Reversible (EC 2.1.2.1), encoded by 984232.3.2162.peg or 984232.3.2689.peg.
- Acetyl-CoA + Glycine => L-2-amino-3-oxobutanoic acid + CoA in the cytosol. glycine C-acetyltransferase irreversible, encoded by 984232.3.3704_4.peg.
- NAD+ + L-threonine => L-2-amino-3-oxobutanoic acid + H+ + NADH in the cytosol. L-threonine dehydrogenase (EC 1.1.1.103), encoded by 984232.3.3705.peg.
- L-threonine => 2-Oxobutanoate + Ammonium in the cytosol. L-Threonine Deaminase (EC 4.3.1.19), encoded by 984232.3.4516_2.peg or 984232.3.637_3.peg.
- 3-phosphonatooxypyruvate(3-) + L-glutamate => 2-Oxoglutarate + O-Phospho-L-serine in the cytosol. Phosphoserine Transaminase (EC 2.6.1.52), encoded by 984232.3.1952_2.peg.
- H2O + O-Phospho-L-serine => phosphate + L-serine in the cytosol. Phosphoserine Phosphatase (L-Serine) (EC 3.1.3.3), encoded by 984232.3.1339_4.peg or 984232.3.1340_4.peg or 984232.3.953_4.peg.
- D-serine => Ammonium + Pyruvate in the cytosol. d_Serine deaminase (EC 4.3.1.18), encoded by SEEE6297_RS41135.